AGORA2 Campylobacter coli 1891: Glutamate metabolism
Organism: Campylobacter coli 1891
10 reactions and 12 genes.

reaction | equation | compartment | EC | gene rule | PMID
D-Glutamate hydro-lyase (cyclizing) | D-Glutamate <-> 5-Oxo-D-proline + H2O | cytosol | - | CCO54_RS05045 | -
glutamate racemase | D-Glutamate <-> L-glutamate | cytosol | 5.1.1.3 | 887294.3.641.peg | -
L-Alanine Transaminase | 2-Oxoglutarate + L-alanine <-> L-glutamate + Pyruvate | cytosol | 2.6.1.2 | - | -
ATP:L-glutamate 1-phosphotransferase | ATP + L-glutamate + H+ <-> ADP + L-Glutamyl 1-phosphate | cytosol | - | CCO54_RS03645 or WP_002800023.1 | -
Glutamine Synthetase | ATP + L-glutamate + Ammonium -> ADP + L-glutamine + H+ + phosphate | cytosol | 6.3.1.2 | 887294.3.36_18.peg | -
L-Glutamate:NADP+ oxidoreductase (transaminating) | 2 L-glutamate + NADP+ <-> 2-Oxoglutarate + L-glutamine + H+ + NADPH | cytosol | 1.4.1.13 | CCO54_RS04225 and CCO54_RS04220 | -
glutamate synthase (NADH2) | 2-Oxoglutarate + L-glutamine + H+ + NADH -> 2 L-glutamate + NAD+ | cytosol | 1.4.1.13 | 887294.3.731_1.peg or 887294.3.732_2.peg | -
Glutamate Decarboxylase | L-glutamate + H+ -> 4-Aminobutanoate + CO2 | cytosol | 4.1.1.15 | CCO54_RS02710 or speA | -
1-pyrroline-5-carboxylate dehydrogenase | 1-Pyrroline-5-carboxylate + 2 H2O + NAD+ -> L-glutamate + H+ + NADH | cytosol | 1.5.1.12 | CCO54_RS06490 | -
1-pyrroline-5-carboxylate dehydrogenase | L-Glutamate 5-semialdehyde + H2O + NAD+ -> L-glutamate + 2 H+ + NADH | cytosol | 1.5.1.12 | CCO54_RS06490 | -